One subsystem of AGORA2 Salmonella enterica subsp enterica serovar Agona str 28 O 08, a genome-scale metabolic model of Salmonella enterica subsp enterica serovar Agona str 28 O 08, version 2.01: 16 reactions and 35 genes.

1. S Propane 1 2 diol dehydratase, EC 4.2.1.28
   (S)-propane-1,2-diol → Water + Propanal  (cytosol)
   Genes: (WP_001256899.1 or SA28_RS17150) or (SA28_RS17140 or WP_001090597.1) or (WP_000405048.1 or SA28_RS17145)
   MetaNetX MNXR7633

2. 2-Hydroxybutyrate:NAD+ Oxidoreductase, EC 1.1.1.27
   2-Hydroxybutyrate + Nicotinamide adenine dinucleotide ⇌ 2-Oxobutanoate + proton + Nicotinamide adenine dinucleotide - reduced  (cytosol)
   Genes: SA28_RS20885
   Rhea 36374; KEGG R01000; MetaNetX MNXR94796

3. 2-Oxobutanoate formate lyase, EC 2.3.1.54
   2-Oxobutanoate + Coenzyme A → Formate + Propanoyl-CoA  (cytosol)
   Genes: (SA28_RS10190 or SA28_RS15285 or SA28_RS21770) or SA28_RS10190
   MetaNetX MNXR3938

4. 2-Methylcitrate Synthase, EC 2.3.3.5
   Water + Oxaloacetate + Propanoyl-CoA → 2-methylcitrate(3-) + Coenzyme A + proton  (cytosol)
   Genes: (WP_000132749.1 or SA28_RS23745) or SA28_RS12995
   Rhea 23783; KEGG R00931; MetaNetX MNXR101417

5. 2-methylcitrate dehydratase, EC 4.2.1.79
   2-methylcitrate(3-) → (Z)-but-2-ene-1,2,3-tricarboxylate + Water  (cytosol)
   Genes: WP_000107078.1 or SA28_RS23750
   MetaNetX MNXR33677

6. 2-methylisocitrate dehydratase, EC 4.2.1.99
   (Z)-but-2-ene-1,2,3-tricarboxylate + Water → (2S,3R)-3-hydroxybutane-1,2,3-tricarboxylate  (cytosol)

7. methylisocitrate lyase, EC 4.1.3.30
   (2S,3R)-3-hydroxybutane-1,2,3-tricarboxylate ⇌ Pyruvate + Succinate  (cytosol)
   Genes: SA28_RS23740
   MetaNetX MNXR3442

8. Malonyl CoA pyruvate carboxytransferase
   Malonyl-CoA + Pyruvate ⇌ Acetyl-CoA + Oxaloacetate  (cytosol)
   Genes: SA28_RS25480
   MetaNetX MNXR14578

9. S 2 Methyl 3 oxopropanoyl CoA pyruvate carboxyltransferase
   (S)-methylmalonyl-CoA(5-) + Pyruvate ⇌ Oxaloacetate + Propanoyl-CoA  (cytosol)
   Genes: SA28_RS25480
   MetaNetX MNXR84576

10. Phosphate acetyltransferase, EC 2.3.1.8
   hydrogenphosphate + Propanoyl-CoA → Coenzyme A + Propanoyl phosphate  (cytosol)
   Genes: WP_000086692.1 or SA28_RS17655
   MetaNetX MNXR4501

11. Propionate kinase, EC 2.7.2.1
   ADP + Propanoyl phosphate ⇌ ATP + Propionate  (cytosol)
   Genes: (WP_000095689.1 or SA28_RS10195 or SA28_RS17650) or (WP_001001854.1 or WP_000120647.1 or SA28_RS10195) or SA28_RS17065 or (WP_000120647.1 or SA28_RS10195 or WP_001001854.1)
   MetaNetX MNXR4375

12. Acetate Coenzyme A Ligase (ADP-Forming), EC 6.2.1.13
   ATP + Coenzyme A + Propionate → ADP + hydrogenphosphate + Propanoyl-CoA  (cytosol)
   Genes: (WP_000083877.1 or SA28_RS22745) and (WP_000010212.1 or SA28_RS23755)
   MetaNetX MNXR95221

13. Acetyl Coenzyme A Synthase (Propionate), EC 6.2.1.17
   ATP + Coenzyme A + Propionate → AMP + Propanoyl-CoA + Diphosphate  (cytosol)
   Genes: SA28_RS23755 or WP_000010212.1
   MetaNetX MNXR95222

14. 3-Hydroxypropionate Dehydrogenase, EC 1.1.1.59
   3-hydroxypropionate + Nicotinamide adenine dinucleotide ⇌ proton + 3-oxopropanoate + Nicotinamide adenine dinucleotide - reduced  (cytosol)
   Genes: SA28_RS20565
   MetaNetX MNXR161

15. 3-Oxopropanoate:NADP+ oxidoreductase (decarboxylating, CoA-acetylating)
   Coenzyme A + 3-oxopropanoate + Nicotinamide adenine dinucleotide phosphate ⇌ proton + Malonyl-CoA + Nicotinamide adenine dinucleotide phosphate - reduced  (cytosol)
   Genes: SA28_RS09615 or WP_000799940.1 or WP_001289141.1
   MetaNetX MNXR8994

16. Acetoacetyl Coenzyme A:Acetate Coa-Transferase, EC 6.2.1.16
   Acetoacetate + ATP + Coenzyme A → Acetoacetyl-CoA + AMP + Diphosphate  (cytosol)
   Genes: unknown gene and (SA28_RS12045 or WP_001532413.1)
   Rhea 16120; KEGG R01357; MetaNetX MNXR95136

Genes: WP_001256899.1, SA28_RS17150, SA28_RS17140, WP_001090597.1, WP_000405048.1, SA28_RS17145, SA28_RS20885, SA28_RS20565, SA28_RS12045, WP_001532413.1, WP_000083877.1, SA28_RS22745, WP_000010212.1, SA28_RS23755, SA28_RS25480, WP_000107078.1, SA28_RS23750, SA28_RS23740, WP_000132749.1, SA28_RS23745, SA28_RS12995, SA28_RS09615, WP_000799940.1, WP_001289141.1, SA28_RS10190, SA28_RS15285, SA28_RS21770, WP_000095689.1, SA28_RS10195, SA28_RS17650, WP_001001854.1, WP_000120647.1, SA28_RS17065, WP_000086692.1, SA28_RS17655

Subsystem: Propanoate metabolism